One subsystem of EMBL GEMs Hydrogenovibrio halophilus DSM 12350, a genome-scale metabolic model of Hydrogenovibrio halophilus DSM 12350: 60 reactions and 3 genes.
The model file names no subsystems; reactions are grouped by the subsystem or pathway that their identifiers have in BiGG, VMH, KEGG or MetaCyc, so a group may be only a fragment of its pathway.

1. D Glycerate 2 phosphate transport via diffusion extracellular to periplasm
   D-Glycerate 2-phosphate [extracellular space] ⇌ D-Glycerate 2-phosphate [periplasm]
   Genes: WP_024851597.1

2. 3 Phospho D glycerate transport via diffusion extracellular to periplasm
   3-Phospho-D-glycerate [extracellular space] ⇌ 3-Phospho-D-glycerate [periplasm]
   Genes: WP_024851597.1

3. Cisaconitat transport via diffusion extracellular to periplasm
   Cis-Aconitate [extracellular space] ⇌ Cis-Aconitate [periplasm]
   Genes: WP_024851597.1

4. Acetate transport via diffusion (extracellular to periplasm)
   Acetate [extracellular space] ⇌ Acetate [periplasm]
   Genes: WP_024850265.1

5. D-alanyl-D-alanine (DalaDala) transport via diffusion (extracellular to periplasm)
   D-Alanyl-D-alanine [extracellular space] ⇌ D-Alanyl-D-alanine [periplasm]

6. L-asparagine transport via diffusion (extracellular to periplasm)
   L-Asparagine [extracellular space] ⇌ L-Asparagine [periplasm]

7. Arsenite transport via diffusion (extracellular to periplasm)
   Arsenite [extracellular space] ⇌ Arsenite [periplasm]

8. Butyrate transport via diffusion (extracellular to periplasm)
   Butyrate (n-C4:0) [extracellular space] ⇌ Butyrate (n-C4:0) [periplasm]
   Genes: WP_024850265.1

9. Calcium (Ca+2) transport via diffusion (extracellular to periplasm), EC 3.6.3.8
   Calcium [extracellular space] ⇌ Calcium [periplasm]
   Genes: WP_024850265.1

10. Cadmium (Cd+2) transport via diffusion (extracellular to periplasm)
   Cadmium [extracellular space] ⇌ Cadmium [periplasm]
   Genes: WP_024850265.1

11. Choline transport via diffusion (extracellular to periplasm)
   Choline [extracellular space] ⇌ Choline [periplasm]

12. Cellobiose transport transport via diffusion extracellular to periplasm
   Cellobiose [extracellular space] ⇌ Cellobiose [periplasm]
   Genes: WP_024851597.1

13. Cellobiose transport via permease
   Cellobiose [periplasm] → Cellobiose [cytosol]

14. Chloride (Cl-1) transport via diffusion (extracellular to periplasm)
   Chloride [extracellular space] ⇌ Chloride [periplasm]
   Genes: WP_024850265.1

15. CO2 transport via diffusion (extracellular to periplasm)
   CO2 [extracellular space] ⇌ CO2 [periplasm]
   Genes: WP_024850265.1

16. Cobalt (Co+2) transport via diffusion (extracellular to periplasm)
   Co2+ [extracellular space] ⇌ Co2+ [periplasm]
   Genes: WP_024850265.1

17. Copper (Cu+2) transport via diffusion (extracellular to periplasm)
   Cu2+ [extracellular space] ⇌ Cu2+ [periplasm]
   Genes: WP_024850265.1

18. L-cysteine transport via diffusion (extracellular to periplasm)
   L-Cysteine [extracellular space] ⇌ L-Cysteine [periplasm]

19. D-Alanine transport via diffusion (extracellular to periplasm)
   D-Alanine [extracellular space] ⇌ D-Alanine [periplasm]

20. D-arabinose transport via diffusion (extracellular to periplasm)
   D Arabinose [extracellular space] ⇌ D Arabinose [periplasm]
   Genes: WP_024851597.1

21. Deoxyribose transport via diffusion extracellular to periplasm
   Deoxyribose [extracellular space] ⇌ Deoxyribose [periplasm]
   Genes: WP_024851597.1

22. Ethanol transport via diffusion (extracellular to periplasm)
   Ethanol [extracellular space] ⇌ Ethanol [periplasm]
   Genes: WP_024850265.1

23. Iron (II) transport via diffusion (extracellular to periplasm)
   Fe2+ [extracellular space] ⇌ Fe2+ [periplasm]
   Genes: WP_024850265.1

24. Iron (III) transport via diffusion (extracellular to periplasm)
   Fe3+ [extracellular space] ⇌ Fe3+ [periplasm]
   Genes: WP_024850265.1

25. Formamide transport via diffusion extracellular to periplasm
   Formamide [extracellular space] ⇌ Formamide [periplasm]
   Genes: WP_024851597.1

26. Formate transport via diffusion (extracellular to periplasm)
   Formate [extracellular space] ⇌ Formate [periplasm]
   Genes: WP_024850265.1

27. Glycero-3-phosphoethanolamine transport via diffusion (extracellular to periplasm)
   Sn-Glycero-3-phosphoethanolamine [extracellular space] ⇌ Sn-Glycero-3-phosphoethanolamine [periplasm]

28. D-glucuronat transport via diffusion (extracellular to periplasm)
   D-Glucuronate [extracellular space] ⇌ D-Glucuronate [periplasm]
   Genes: WP_024850265.1

29. Glycerol transport via diffusion (extracellular to periplasm)
   Glycerol [extracellular space] ⇌ Glycerol [periplasm]
   Genes: WP_024850265.1

30. H2O transport via diffusion (extracellular to periplasm)
   H2O [extracellular space] ⇌ H2O [periplasm]
   Genes: WP_024850265.1 or WP_024851474.1 (can also be spontaneous)

31. Hydrogen transport via diffusion (extracellular to periplasm)
   H2 [extracellular space] ⇌ H2 [periplasm]
   Genes: WP_024850265.1

32. Proton transport via diffusion (extracellular to periplasm)
   H+ [extracellular space] ⇌ H+ [periplasm]
   Genes: WP_024850265.1

33. Hypoxanthine transport via diffusion (extracellular to periplasm)
   Hypoxanthine [extracellular space] ⇌ Hypoxanthine [periplasm]
   Genes: WP_024850265.1

34. Citrate transport via diffusion extracellular to periplasm
   Isocitrate [extracellular space] ⇌ Isocitrate [periplasm]
   Genes: WP_024851597.1

35. L-isoleucine transport via diffusion (extracellular to periplasm)
   L-Isoleucine [extracellular space] ⇌ L-Isoleucine [periplasm]
   Genes: WP_024850265.1

36. Potassium transport via diffusion (extracellular to periplasm)
   Potassium [extracellular space] ⇌ Potassium [periplasm]
   Genes: WP_024850265.1

37. L-leucine transport via diffusion (extracellular to periplasm)
   L-Leucine [extracellular space] ⇌ L-Leucine [periplasm]
   Genes: WP_024850265.1

38. L-lysine transport via diffusion (extracellular to periplasm)
   L-Lysine [extracellular space] ⇌ L-Lysine [periplasm]
   Genes: WP_024850265.1

39. Melibiose transport via diffusion (extracellular to periplasm)
   Melibiose [extracellular space] ⇌ Melibiose [periplasm]

40. Methanol transport via diffusion (extracellular to periplasm)
   Methanol [extracellular space] ⇌ Methanol [periplasm]
   Genes: WP_024850265.1

41. Magnesium (Mg+2) transport via diffusion (extracellular to periplasm)
   Magnesium [extracellular space] ⇌ Magnesium [periplasm]
   Genes: WP_024850265.1

42. Manganese (Mn+2) transport via diffusion (extracellular to periplasm)
   Mn2+ [extracellular space] ⇌ Mn2+ [periplasm]
   Genes: WP_024850265.1

43. Methanesulfonate transport via diffusion (extracellular to periplasm)
   Methanesulfonate [extracellular space] ⇌ Methanesulfonate [periplasm]
   Genes: WP_024850265.1

44. Sodium transport via diffusion (extracellular to periplasm)
   Sodium [extracellular space] ⇌ Sodium [periplasm]
   Genes: WP_024850265.1

45. Ammonia transport via diffusion (extracellular to periplasm)
   Ammonium [extracellular space] ⇌ Ammonium [periplasm]
   Genes: WP_024850265.1 (can also be spontaneous)

46. Nickel transport via diffusion (extracellular to periplasm)
   Nickel [extracellular space] ⇌ Nickel [periplasm]
   Genes: WP_024850265.1

47. Nitrite transport via diffusion (extracellular to periplasm)
   Nitrite [extracellular space] ⇌ Nitrite [periplasm]
   Genes: WP_024850265.1

48. Nitrate transport via diffusion (extracellular to periplasm)
   Nitrate [extracellular space] ⇌ Nitrate [periplasm]
   Genes: WP_024850265.1

49. Oxaloacetate transport via diffusion extracellular to periplasm, EC 5.3.2.2
   Oxaloacetate [extracellular space] ⇌ Oxaloacetate [periplasm]
   Genes: WP_024851597.1

50. Phosphate transport via diffusion (extracellular to periplasm)
   Phosphate [extracellular space] ⇌ Phosphate [periplasm]
   Genes: WP_024850265.1

51. Propionate transport via diffusion
   Propionate (n-C3:0) [extracellular space] ⇌ Propionate (n-C3:0) [periplasm]
   Genes: WP_024850265.1

52. L-Prolinylglycine transport via diffusion (extracellular to periplasm)
   L-Prolinylglycine [extracellular space] ⇌ L-Prolinylglycine [periplasm]

53. Pyruvate transport via diffusion (extracellular to periplasm)
   Pyruvate [extracellular space] ⇌ Pyruvate [periplasm]
   Genes: WP_024850265.1

54. Raffinose transport transport via diffusion extracellular to periplasm
   Raffinose [extracellular space] ⇌ Raffinose [periplasm]
   Genes: WP_024851597.1

55. Sulfate transport via diffusion (extracellular to periplasm)
   Sulfate [extracellular space] ⇌ Sulfate [periplasm]
   Genes: WP_024850265.1

56. Taurine transport via diffusion (extracellular to periplasm)
   Taurine [extracellular space] ⇌ Taurine [periplasm]
   Genes: WP_024850265.1

57. Tetrathionate transport via diffusion extracellular to periplasm
   Tetrathionate [extracellular space] ⇌ Tetrathionate [periplasm]
   Genes: WP_024851597.1

58. Thiosulfate transport via diffusion (extracellular to periplasm)
   Thiosulfate [extracellular space] ⇌ Thiosulfate [periplasm]
   Genes: WP_024850265.1

59. L-valine transport via diffusion (extracellular to periplasm)
   L-Valine [extracellular space] ⇌ L-Valine [periplasm]
   Genes: WP_024850265.1

60. Zinc (Zn+2) transport via diffusion (extracellular to periplasm)
   Zinc [extracellular space] ⇌ Zinc [periplasm]
   Genes: WP_024850265.1

Subsystem: Transport, Outer Membrane Porin